# Carbon metabolism - Yersinia pestis KIM10+ (biovar Mediaevalis)
KEGG pathway ypk01200
Organism: Yersinia pestis KIM10+ (biovar Mediaevalis) (Prokaryotes > Bacteria > Enterobacteria > Yersinia)
Projected from a reference pathway through KEGG orthologs, so not all of it need apply to this organism.
Class: Pathway map

[Pentose phosphate pathway (Pentose phosphate cycle) (module M00004, complete in this genome)]
(1) beta-D-Glucose 6-phosphate => D-Glucono-1,5-lactone 6-phosphate. beta-D-Glucose 6-phosphate + NADP+ <=> D-Glucono-1,5-lactone 6-phosphate + NADPH + H+ (R02736, EC 1.1.1.363, 1.1.1.49). Catalysed by glucose-6-phosphate 1-dehydrogenase: zwf (y2244). Alternatively: beta-D-Glucose 6-phosphate + NAD+ <=> D-Glucono-1,5-lactone 6-phosphate + NADH + H+ (R10907, EC 1.1.1.363). Catalysed by glucose-6-phosphate 1-dehydrogenase: zwf.
(2) D-Glucono-1,5-lactone 6-phosphate => 6-Phospho-D-gluconate. D-Glucono-1,5-lactone 6-phosphate + H2O <=> 6-Phospho-D-gluconate (R02035, EC 3.1.1.31). Catalysed by 6-phosphogluconolactonase: y3033.
(3) 6-Phospho-D-gluconate => D-Ribulose 5-phosphate. 6-Phospho-D-gluconate + NADP+ <=> D-Ribulose 5-phosphate + CO2 + NADPH + H+ (R01528, EC 1.1.1.44). Catalysed by 6-phosphogluconate dehydrogenase: gnd (y2629). Alternatively: 6-Phospho-D-gluconate + NAD+ <=> D-Ribulose 5-phosphate + CO2 + NADH + H+ (R10221, EC 1.1.1.343). Catalysed by 6-phosphogluconate dehydrogenase: gnd.
(4) D-Ribulose 5-phosphate <=> D-Xylulose 5-phosphate (R01529, EC 5.1.3.1). Catalysed by ribulose-phosphate 3-epimerase: rpe (y3938).
(5) From the product of step 3: D-Ribulose 5-phosphate <=> D-Ribose 5-phosphate. D-Ribose 5-phosphate <=> D-Ribulose 5-phosphate (R01056, EC 5.3.1.6). Catalysed by ribose 5-phosphate isomerase A: y2892, rpiA (y3302); ribose 5-phosphate isomerase B: rpiB (y0837).
(6) D-Ribose 5-phosphate + D-Xylulose 5-phosphate <=> Sedoheptulose 7-phosphate + D-Glyceraldehyde 3-phosphate. Sedoheptulose 7-phosphate + D-Glyceraldehyde 3-phosphate <=> D-Ribose 5-phosphate + D-Xylulose 5-phosphate (R01641, EC 2.2.1.1). Catalysed by transketolase: tktA (y3310).
(7) Sedoheptulose 7-phosphate + D-Glyceraldehyde 3-phosphate <=> D-Erythrose 4-phosphate + D-Fructose 6-phosphate (R08575, EC 2.2.1.2). Catalysed by transaldolase: talB (y3712).
(8) D-Erythrose 4-phosphate + D-Xylulose 5-phosphate <=> D-Fructose 6-phosphate + D-Glyceraldehyde 3-phosphate. D-Fructose 6-phosphate + D-Glyceraldehyde 3-phosphate <=> D-Erythrose 4-phosphate + D-Xylulose 5-phosphate (R01067, EC 2.2.1.1). Catalysed by transketolase: tktA.
(9) D-Fructose 6-phosphate <=> alpha-D-Glucose 6-phosphate. alpha-D-Glucose 6-phosphate <=> D-Fructose 6-phosphate (R13199, EC 5.3.1.9). Catalysed by glucose-6-phosphate isomerase: pgi (y0024).
(10) alpha-D-Glucose 6-phosphate <=> beta-D-Glucose 6-phosphate (R02739, EC 5.3.1.9). Catalysed by glucose-6-phosphate isomerase: pgi.

[Glycolysis (Embden-Meyerhof pathway), glucose => pyruvate (module M00001, complete in this genome)]
(1) alpha-D-Glucose => alpha-D-Glucose 6-phosphate. ATP + alpha-D-Glucose <=> ADP + alpha-D-Glucose 6-phosphate (R01786, EC 2.7.1.2). Catalysed by glucokinase: glk (y1505).
(2) alpha-D-Glucose 6-phosphate <=> D-Fructose 6-phosphate. Reaction R13199 (pgi), as in step 9 of module M00004.
(3) D-Fructose 6-phosphate => D-Fructose 1,6-bisphosphate. ATP + D-Fructose 6-phosphate <=> ADP + D-Fructose 1,6-bisphosphate (R00756, EC 2.7.1.11). Catalysed by 6-phosphofructokinase 1: pfkA (y0059).
(4) D-Fructose 1,6-bisphosphate <=> Glycerone phosphate + D-Glyceraldehyde 3-phosphate (R01068, EC 4.1.2.13). Catalysed by fructose-bisphosphate aldolase, class II: fba (y3307), y3869.
(5) Glycerone phosphate <=> D-Glyceraldehyde 3-phosphate. D-Glyceraldehyde 3-phosphate <=> Glycerone phosphate (R01015, EC 5.3.1.1). Catalysed by triosephosphate isomerase (TIM): tpiA (y0052).
(6) D-Glyceraldehyde 3-phosphate <=> 3-Phospho-D-glyceroyl phosphate. D-Glyceraldehyde 3-phosphate + Orthophosphate + NAD+ <=> 3-Phospho-D-glyceroyl phosphate + NADH + H+ (R01061, EC 1.2.1.12). Catalysed by glyceraldehyde 3-phosphate dehydrogenase (phosphorylating): gapA (y2165).
(7) 3-Phospho-D-glyceroyl phosphate <=> 3-Phospho-D-glycerate. ATP + 3-Phospho-D-glycerate <=> ADP + 3-Phospho-D-glyceroyl phosphate (R01512, EC 2.7.2.3). Catalysed by phosphoglycerate kinase: pgk (y3308).
(8) 3-Phospho-D-glycerate <=> 2-Phospho-D-glycerate. 2-Phospho-D-glycerate <=> 3-Phospho-D-glycerate (R01518, EC 5.4.2.11, 5.4.2.12). Catalysed by 2,3-bisphosphoglycerate-dependent phosphoglycerate mutase: gpmA (y3048); 2,3-bisphosphoglycerate-independent phosphoglycerate mutase: y0077; 2,3-bisphosphoglycerate-dependent phosphoglycerate mutase: gpmB (y3724).
(9) 2-Phospho-D-glycerate <=> Phosphoenolpyruvate. 2-Phospho-D-glycerate <=> Phosphoenolpyruvate + H2O (R00658, EC 4.2.1.11). Catalysed by enolase 1/2/3: eno (y0814).
(10) Phosphoenolpyruvate => Pyruvate. ATP + Pyruvate <=> ADP + Phosphoenolpyruvate (R00200, EC 2.7.1.40). Catalysed by pyruvate kinase: pykF (y1944), pykA (y2246).

[Citrate cycle (TCA cycle, Krebs cycle) (module M00009, complete in this genome)]
(1) Acetyl-CoA + Oxaloacetate <=> Citrate. Citrate + CoA <=> Acetyl-CoA + H2O + Oxaloacetate (R00351, EC 2.3.3.1). Catalysed by citrate synthase: gltA (y3072).
(2) Citrate => Isocitrate. Citrate <=> cis-Aconitate + H2O (R01325, EC 4.2.1.3). Catalysed by aconitate hydratase 2 / 2-methylisocitrate dehydratase: acnB (y0771); aconitate hydratase A / 2-methylisocitrate dehydratase: acnA (y2063). Then: Isocitrate <=> cis-Aconitate + H2O (R01900, EC 4.2.1.3). Catalysed by aconitate hydratase 2 / 2-methylisocitrate dehydratase: acnB; aconitate hydratase A / 2-methylisocitrate dehydratase: acnA. Alternatively: Citrate <=> Isocitrate (R01324, EC 4.2.1.3). Catalysed by aconitate hydratase 2 / 2-methylisocitrate dehydratase: acnB; aconitate hydratase A / 2-methylisocitrate dehydratase: acnA.
(3) Isocitrate => 2-Oxoglutarate. Isocitrate + NADP+ <=> Oxalosuccinate + NADPH + H+ (R01899, EC 1.1.1.42). Catalysed by isocitrate dehydrogenase: icdA (y1802). Then: Oxalosuccinate <=> 2-Oxoglutarate + CO2 (R00268, EC 1.1.1.42). Catalysed by isocitrate dehydrogenase: icdA. Alternatively: Isocitrate + NADP+ <=> 2-Oxoglutarate + CO2 + NADPH + H+ (R00267, EC 1.1.1.42). Catalysed by isocitrate dehydrogenase: icdA.
(4) 2-Oxoglutarate + Enzyme N6-(lipoyl)lysine => [Dihydrolipoyllysine-residue succinyltransferase] S-succinyldihydrolipoyllysine. 2-Oxoglutarate + Thiamin diphosphate <=> 3-Carboxy-1-hydroxypropyl-ThPP + CO2 (R00621, EC 1.2.4.2). Catalysed by 2-oxoglutarate dehydrogenase E1 component: sucA (y3067). Then: 3-Carboxy-1-hydroxypropyl-ThPP + Enzyme N6-(lipoyl)lysine <=> [Dihydrolipoyllysine-residue succinyltransferase] S-succinyldihydrolipoyllysine + Thiamin diphosphate (R03316, EC 1.2.4.2). Catalysed by 2-oxoglutarate dehydrogenase E1 component: sucA. Alternatively: 2-Oxoglutarate + Enzyme N6-(lipoyl)lysine <=> [Dihydrolipoyllysine-residue succinyltransferase] S-succinyldihydrolipoyllysine + CO2 (R01700, EC 1.2.4.2). Catalysed by 2-oxoglutarate dehydrogenase E1 component: sucA.
(5) [Dihydrolipoyllysine-residue succinyltransferase] S-succinyldihydrolipoyllysine => Succinyl-CoA + Enzyme N6-(dihydrolipoyl)lysine. Succinyl-CoA + Enzyme N6-(dihydrolipoyl)lysine <=> CoA + [Dihydrolipoyllysine-residue succinyltransferase] S-succinyldihydrolipoyllysine (R02570, EC 2.3.1.61). Catalysed by 2-oxoglutarate dehydrogenase E2 component (dihydrolipoamide succinyltransferase): sucB (y3066).
(6) Enzyme N6-(dihydrolipoyl)lysine => Enzyme N6-(lipoyl)lysine. Enzyme N6-(dihydrolipoyl)lysine + NAD+ <=> Enzyme N6-(lipoyl)lysine + NADH + H+ (R07618, EC 1.8.1.4). Catalysed by dihydrolipoyl dehydrogenase: y0318, lpdA (y0769).
(7) Succinyl-CoA <=> Succinate. ATP + Succinate + CoA <=> ADP + Orthophosphate + Succinyl-CoA (R00405, EC 6.2.1.5). Catalysed by succinyl-CoA synthetase alpha subunit: sucD (y3064); succinyl-CoA synthetase beta subunit: sucC (y3065).
(8) Succinate <=> Fumarate. Quinone + Succinate <=> Hydroquinone + Fumarate (R02164, EC 1.3.5.1). Catalysed by succinate dehydrogenase flavoprotein subunit: sdhA (y3069); succinate dehydrogenase iron-sulfur subunit: sdhB (y3068); succinate dehydrogenase cytochrome b subunit: sdhC (y3071); succinate dehydrogenase membrane anchor subunit: sdhD (y3070); succinate dehydrogenase flavoprotein subunit: frdA (y0617); succinate dehydrogenase iron-sulfur subunit: frdB (y0616); succinate dehydrogenase subunit C: frdC (y0615); succinate dehydrogenase subunit D: frdD (y0614).
(9) Fumarate <=> (S)-Malate. (S)-Malate <=> Fumarate + H2O (R01082, EC 4.2.1.2). Catalysed by fumarate hydratase, class I: fumA (y0854); fumarate hydratase, class II: fumC (y2106).
(10) (S)-Malate <=> Oxaloacetate. (S)-Malate + NAD+ <=> Oxaloacetate + NADH + H+ (R00342, EC 1.1.1.37). Catalysed by malate dehydrogenase: mdh (y0668).

[Glyoxylate cycle (module M00012, complete in this genome)]
(1) Acetyl-CoA + Oxaloacetate <=> Citrate. Reaction R00351 (gltA), as in step 1 of module M00009.
(2) Citrate => cis-Aconitate. Reaction R01325 (acnB, acnA), as in step 2 of module M00009.
(3) cis-Aconitate => Isocitrate. Reaction R01900 (acnB, acnA), as in step 2 of module M00009.
(4) Isocitrate => Glyoxylate. Isocitrate <=> Succinate + Glyoxylate (R00479, EC 4.1.3.1). Catalysed by isocitrate/methylisocitrate lyase: aceA (y0016).
(5) Acetyl-CoA + Glyoxylate <=> (S)-Malate. (S)-Malate + CoA <=> Acetyl-CoA + H2O + Glyoxylate (R00472, EC 2.3.3.9). Catalysed by malate synthase: aceB (y0015).
(6) (S)-Malate <=> Oxaloacetate. Reaction R00342 (mdh), as in step 10 of module M00009.

[Entner-Doudoroff pathway, glucose-6P => glyceraldehyde-3P + pyruvate (module M00008, complete in this genome)]
(1) beta-D-Glucose 6-phosphate => D-Glucono-1,5-lactone 6-phosphate. Reaction R02736 (zwf), as in step 1 of module M00004.
(2) D-Glucono-1,5-lactone 6-phosphate => 6-Phospho-D-gluconate. Reaction R02035 (y3033), as in step 2 of module M00004.
(3) 6-Phospho-D-gluconate => 2-Dehydro-3-deoxy-6-phospho-D-gluconate. 6-Phospho-D-gluconate <=> 2-Dehydro-3-deoxy-6-phospho-D-gluconate + H2O (R02036, EC 4.2.1.12). Catalysed by phosphogluconate dehydratase: edd (y1654).
(4) 2-Dehydro-3-deoxy-6-phospho-D-gluconate <=> D-Glyceraldehyde 3-phosphate + Pyruvate (R05605, EC 4.1.2.14). Catalysed by 2-dehydro-3-deoxyphosphogluconate aldolase / (4S)-4-hydroxy-2-oxoglutarate aldolase: eda (y2243).

[Glycine cleavage system (module M00621, complete in this genome)]
(1) Glycine + Lipoylprotein <=> [Protein]-S8-aminomethyldihydrolipoyllysine + CO2 (R03425, EC 1.4.4.2). Catalysed by glycine cleavage system P protein (glycine dehydrogenase): gcvP (y3292).
(2) [Protein]-S8-aminomethyldihydrolipoyllysine + Tetrahydrofolate <=> Dihydrolipoylprotein + 5,10-Methylenetetrahydrofolate + Ammonia (R04125, EC 2.1.2.10). Catalysed by glycine cleavage system T protein (aminomethyltransferase): gcvT (y3294).
(3) Dihydrolipoylprotein => Lipoylprotein. Dihydrolipoylprotein + NAD+ <=> Lipoylprotein + NADH + H+ (R03815, EC 1.8.1.4). Catalysed by dihydrolipoyl dehydrogenase: y0318, lpdA.
(4) From the substrate of step 2: Glycine + Tetrahydrofolate => Ammonia + 5,10-Methylenetetrahydrofolate. Glycine + Tetrahydrofolate + NAD+ <=> 5,10-Methylenetetrahydrofolate + Ammonia + CO2 + NADH + H+ (R01221, EC 1.4.1.27). Catalysed by glycine cleavage system P protein (glycine dehydrogenase): gcvP; dihydrolipoyl dehydrogenase: y0318, lpdA; glycine cleavage system T protein (aminomethyltransferase): gcvT; glycine cleavage system H protein: gcvH (y3293).

[Serine biosynthesis, glycerate-3P => serine (module M00020, complete in this genome)]
(1) 3-Phospho-D-glycerate => 3-Phosphonooxypyruvate. 3-Phospho-D-glycerate + NAD+ <=> 3-Phosphonooxypyruvate + NADH + H+ (R01513, EC 1.1.1.95). Catalysed by D-3-phosphoglycerate dehydrogenase / 2-oxoglutarate reductase: y2896, serA (y3301).
(2) 3-Phosphonooxypyruvate => O-Phospho-L-serine. O-Phospho-L-serine + 2-Oxoglutarate <=> 3-Phosphonooxypyruvate + L-Glutamate (R04173, EC 2.6.1.52). Catalysed by phosphoserine aminotransferase: serC (y2784).
(3) O-Phospho-L-serine => L-Serine. O-Phospho-L-serine + H2O <=> L-Serine + Orthophosphate (R00582, EC 3.1.3.3). Catalysed by phosphoserine phosphatase: serB (y3738).

[Pyruvate oxidation, pyruvate => acetyl-CoA (module M00307, complete in this genome)]
(1) Pyruvate + Thiamin diphosphate => 2-(alpha-Hydroxyethyl)thiamine diphosphate. Pyruvate + Thiamin diphosphate <=> 2-(alpha-Hydroxyethyl)thiamine diphosphate + CO2 (R00014, EC 1.2.4.1). Catalysed by pyruvate dehydrogenase E1 component: aceE (y0767).
(2) 2-(alpha-Hydroxyethyl)thiamine diphosphate + Enzyme N6-(lipoyl)lysine <=> [Dihydrolipoyllysine-residue acetyltransferase] S-acetyldihydrolipoyllysine + Thiamin diphosphate (R03270, EC 1.2.4.1). Catalysed by pyruvate dehydrogenase E1 component: aceE.
(3) [Dihydrolipoyllysine-residue acetyltransferase] S-acetyldihydrolipoyllysine => Acetyl-CoA + Enzyme N6-(dihydrolipoyl)lysine. Acetyl-CoA + Enzyme N6-(dihydrolipoyl)lysine <=> CoA + [Dihydrolipoyllysine-residue acetyltransferase] S-acetyldihydrolipoyllysine (R02569, EC 2.3.1.12). Catalysed by pyruvate dehydrogenase E2 component (dihydrolipoyllysine-residue acetyltransferase): aceF (y0768).
* Alternative to steps 1-3: Pyruvate => Acetyl-CoA. Pyruvate + CoA + NAD+ <=> Acetyl-CoA + CO2 + NADH + H+ (R00209, EC 1.2.1.104). Catalysed by pyruvate dehydrogenase E1 component: aceE; dihydrolipoyl dehydrogenase: y0318, lpdA; pyruvate dehydrogenase E2 component (dihydrolipoyllysine-residue acetyltransferase): aceF. Alternatively: 2 Reduced ferredoxin + Acetyl-CoA + CO2 + 2 H+ <=> 2 Oxidized ferredoxin + Pyruvate + CoA (R01196, EC 1.2.7.1). Catalysed by pyruvate-ferredoxin/flavodoxin oxidoreductase: y1999. Alternatively: Pyruvate + CoA + Oxidized flavodoxin <=> Acetyl-CoA + CO2 + Reduced flavodoxin (R10866, EC 1.2.8.1). Catalysed by pyruvate-ferredoxin/flavodoxin oxidoreductase: y1999.
(4) Enzyme N6-(dihydrolipoyl)lysine => Enzyme N6-(lipoyl)lysine. Reaction R07618 (y0318, lpdA), as in step 6 of module M00009.

[Cysteine biosynthesis, serine => cysteine (module M00021, complete in this genome)]
(1) L-Serine => O-Acetyl-L-serine. L-Serine + Acetyl-CoA <=> O-Acetyl-L-serine + CoA (R00586, EC 2.3.1.30). Catalysed by serine O-acetyltransferase: cysE (y0072).
(2) O-Acetyl-L-serine + Hydrogen sulfide => L-Cysteine. O-Acetyl-L-serine + Hydrogen sulfide <=> L-Cysteine + Acetate (R00897, EC 2.5.1.47). Catalysed by cysteine synthase: y1037, cysK (y1489), cysK (y4039).

[Phosphate acetyltransferase-acetate kinase pathway, acetyl-CoA => acetate (module M00579, complete in this genome)]
(1) Acetyl-CoA <=> Acetyl phosphate. Acetyl-CoA + Orthophosphate <=> CoA + Acetyl phosphate (R00230, EC 2.3.1.8). Catalysed by phosphate acetyltransferase: pta (y1620).
(2) Acetyl phosphate <=> Acetate. ATP + Acetate <=> ADP + Acetyl phosphate (R00315, EC 2.7.2.1). Catalysed by acetate kinase: ackA (y1622).

[Reductive pentose phosphate cycle (Calvin cycle) (module M00165, partly present)]
(1) CO2 + D-Ribulose 1,5-bisphosphate => 3-Phospho-D-glycerate. Reaction R00024. No gene is listed for this step.
(2) 3-Phospho-D-glycerate <=> 3-Phospho-D-glyceroyl phosphate. Reaction R01512 (pgk), as in step 7 of module M00001.
(3) 3-Phospho-D-glyceroyl phosphate <=> D-Glyceraldehyde 3-phosphate. Reaction R01061 (gapA), as in step 6 of module M00001.
(4) D-Glyceraldehyde 3-phosphate <=> Glycerone phosphate. Reaction R01015 (tpiA), as in step 5 of module M00001.
(5) D-Glyceraldehyde 3-phosphate + Glycerone phosphate <=> D-Fructose 1,6-bisphosphate. Reaction R01068 (fba, y3869), as in step 4 of module M00001.
(6) D-Fructose 1,6-bisphosphate => D-Fructose 6-phosphate. D-Fructose 1,6-bisphosphate + H2O <=> D-Fructose 6-phosphate + Orthophosphate (R00762, EC 3.1.3.11). Catalysed by fructose-1,6-bisphosphatase II: glpX (y0048); fructose-1,6-bisphosphatase I: fbp (y0664).
(7) D-Fructose 6-phosphate + D-Glyceraldehyde 3-phosphate <=> D-Erythrose 4-phosphate + D-Xylulose 5-phosphate. Reaction R01067 (tktA), as in step 8 of module M00004.
(8) D-Erythrose 4-phosphate + Glycerone phosphate => Sedoheptulose 1,7-bisphosphate. Sedoheptulose 1,7-bisphosphate <=> Glycerone phosphate + D-Erythrose 4-phosphate (R01829, EC 4.1.2.13). Catalysed by fructose-bisphosphate aldolase, class II: fba, y3869.
(9) From the product of step 7: D-Erythrose 4-phosphate + D-Fructose 6-phosphate <=> Sedoheptulose 7-phosphate + D-Glyceraldehyde 3-phosphate. Reaction R08575 (talB), as in step 7 of module M00004.
(10) From the product of step 8: Sedoheptulose 1,7-bisphosphate => Sedoheptulose 7-phosphate. Reaction R01845. No gene is listed for this step.
(11) Sedoheptulose 7-phosphate + D-Glyceraldehyde 3-phosphate <=> D-Ribose 5-phosphate + D-Xylulose 5-phosphate. Reaction R01641 (tktA), as in step 6 of module M00004.
(12) D-Ribose 5-phosphate <=> D-Ribulose 5-phosphate. Reaction R01056 (y2892, rpiA, rpiB), as in step 5 of module M00004.
(13) From the product of step 11: D-Xylulose 5-phosphate <=> D-Ribulose 5-phosphate. Reaction R01529 (rpe), as in step 4 of module M00004.
(14) D-Ribulose 5-phosphate => D-Ribulose 1,5-bisphosphate. ATP + D-Ribulose 5-phosphate <=> ADP + D-Ribulose 1,5-bisphosphate (R01523, EC 2.7.1.19). Catalysed by phosphoribulokinase: prkB (y3959).

[Reductive citrate cycle (Arnon-Buchanan cycle) (module M00173, partly present)]
(1) Acetyl-CoA <=> Pyruvate. Reaction R01196 (y1999), as in the alternative to steps 1-3 of module M00307. Alternatively: Reaction R10866 (y1999), as in the alternative to steps 1-3 of module M00307.
(2) Pyruvate => Phosphoenolpyruvate. ATP + Pyruvate + H2O <=> AMP + Phosphoenolpyruvate + Orthophosphate (R00199, EC 2.7.9.2). Catalysed by pyruvate, water dikinase: ppsA (y1930).
(3) Phosphoenolpyruvate => Oxaloacetate. Orthophosphate + Oxaloacetate <=> H2O + Phosphoenolpyruvate + CO2 (R00345, EC 4.1.1.31). Catalysed by phosphoenolpyruvate carboxylase: ppc (y0308).
(4) Oxaloacetate <=> (S)-Malate. Reaction R00342 (mdh), as in step 10 of module M00009.
(5) (S)-Malate <=> Fumarate. Reaction R01082 (fumA, fumC), as in step 9 of module M00009.
(6) Fumarate <=> Succinate. Reaction R02164 (sdhA, sdhB, sdhC, sdhD, frdA, frdB, frdC, frdD), as in step 8 of module M00009.
(7) Succinate <=> Succinyl-CoA. Reaction R00405 (sucD, sucC), as in step 7 of module M00009.
(8) Succinyl-CoA <=> 2-Oxoglutarate. Reaction R01197. No gene is listed for this step.
(9) 2-Oxoglutarate <=> Isocitrate. Reaction R00267 (icdA), as in step 3 of module M00009.
(10) Isocitrate => cis-Aconitate. Reaction R01900 (acnB, acnA), as in step 2 of module M00009.
(11) cis-Aconitate => Citrate. Reaction R01325 (acnB, acnA), as in step 2 of module M00009.
(12) Citrate => (3S)-Citryl-CoA. Reaction R01322. No gene is listed for this step.
(13) (3S)-Citryl-CoA => Oxaloacetate + Acetyl-CoA. Reaction R00354. No gene is listed for this step.

[Further reactions]
* Acetyl-CoA => Malonyl-CoA. ATP + Acetyl-CoA + HCO3- <=> ADP + Orthophosphate + Malonyl-CoA (R00742, EC 6.4.1.2). Catalysed by acetyl-CoA carboxylase, biotin carboxylase subunit: accC (y0209); acetyl-CoA carboxylase carboxyl transferase subunit alpha: accA (y3119); acetyl-CoA carboxylase carboxyl transferase subunit beta: accD (y1601); acetyl-CoA carboxylase biotin carboxyl carrier protein: accB (y0208).
* 3-Hydroxypropionyl-CoA => Propenoyl-CoA. 3-Hydroxypropionyl-CoA <=> Propenoyl-CoA + H2O (R03045, EC 4.2.1.17). Catalysed by 3-hydroxyacyl-CoA dehydrogenase / enoyl-CoA hydratase / 3-hydroxybutyryl-CoA epimerase: y1580; 3-hydroxyacyl-CoA dehydrogenase / enoyl-CoA hydratase / 3-hydroxybutyryl-CoA epimerase / enoyl-CoA isomerase: fadB (y0464).
* Crotonoyl-CoA <=> (S)-3-Hydroxybutanoyl-CoA. (S)-3-Hydroxybutanoyl-CoA <=> Crotonoyl-CoA + H2O (R03026, EC 4.2.1.17). Catalysed by 3-hydroxyacyl-CoA dehydrogenase / enoyl-CoA hydratase / 3-hydroxybutyryl-CoA epimerase: y1580; 3-hydroxyacyl-CoA dehydrogenase / enoyl-CoA hydratase / 3-hydroxybutyryl-CoA epimerase / enoyl-CoA isomerase: fadB.
* (S)-3-Hydroxybutanoyl-CoA <=> Acetoacetyl-CoA. (S)-3-Hydroxybutanoyl-CoA + NAD+ <=> Acetoacetyl-CoA + NADH + H+ (R01975, EC 1.1.1.35). Catalysed by 3-hydroxyacyl-CoA dehydrogenase / enoyl-CoA hydratase / 3-hydroxybutyryl-CoA epimerase: y1580; 3-hydroxyacyl-CoA dehydrogenase / enoyl-CoA hydratase / 3-hydroxybutyryl-CoA epimerase / enoyl-CoA isomerase: fadB.
* Hydrogen peroxide => Oxygen. 2 Hydrogen peroxide <=> Oxygen + 2 H2O (R00009, EC 1.11.1.6). Catalysed by catalase: katE (y2981).
* Glycine => L-Serine. 5,10-Methylenetetrahydrofolate + Glycine + H2O <=> Tetrahydrofolate + L-Serine (R00945, EC 2.1.2.1). Catalysed by glycine hydroxymethyltransferase: glyA (y1322).
* (S)-Malate <=> Pyruvate. (S)-Malate + NAD+ <=> Pyruvate + CO2 + NADH + H+ (R00214, EC 1.1.1.38). Catalysed by malate dehydrogenase (oxaloacetate-decarboxylating): sfcA (y2658).
* Acetate => Acetyl-CoA. ATP + Acetate + CoA <=> AMP + Diphosphate + Acetyl-CoA (R00235, EC 6.2.1.1). Catalysed by acetyl-CoA synthetase: acs (y0510).
* CO2 => Formate. CO2 + Hydrogen <=> Formate (R12754, EC 1.17.98.5). Catalysed by formate dehydrogenase (hydrogenase) / hydrogen-dependent carbon dioxide reductase: fdhF (y0601).
* 10-Formyltetrahydrofolate => 5,10-Methenyltetrahydrofolate. 5,10-Methenyltetrahydrofolate + H2O <=> 10-Formyltetrahydrofolate + H+ (R01655, EC 3.5.4.9). Catalysed by methylenetetrahydrofolate dehydrogenase (NADP+) / methenyltetrahydrofolate cyclohydrolase: folD (y1110).
* 5,10-Methenyltetrahydrofolate => 5,10-Methylenetetrahydrofolate. 5,10-Methylenetetrahydrofolate + NADP+ <=> 5,10-Methenyltetrahydrofolate + NADPH (R01220, EC 1.5.1.5). Catalysed by methylenetetrahydrofolate dehydrogenase (NADP+) / methenyltetrahydrofolate cyclohydrolase: folD.
* 5,10-Methylenetetrahydrofolate => 5-Methyltetrahydrofolate. 5-Methyltetrahydrofolate + NAD+ <=> 5,10-Methylenetetrahydrofolate + NADH + H+ (R07168, EC 1.5.1.54). Catalysed by methylenetetrahydrofolate reductase (NADH): metF (y0304), y0548.
* 3-Oxopropanoate => Acetyl-CoA. 3-Oxopropanoate + CoA + NAD+ <=> Acetyl-CoA + CO2 + NADH + H+ (R00705, EC 1.2.1.18, 1.2.1.27). Catalysed by malonate-semialdehyde dehydrogenase (acetylating) / methylmalonate-semialdehyde dehydrogenase: y1146.
* 3-Oxopropanoate => Acetyl-CoA. 3-Oxopropanoate + CoA + NADP+ <=> Acetyl-CoA + CO2 + NADPH + H+ (R00706, EC 1.2.1.18). Catalysed by malonate-semialdehyde dehydrogenase (acetylating) / methylmalonate-semialdehyde dehydrogenase: y1146.
* 2-Dehydro-3-deoxy-D-gluconate => 2-Dehydro-3-deoxy-6-phospho-D-gluconate. ATP + 2-Dehydro-3-deoxy-D-gluconate <=> ADP + 2-Dehydro-3-deoxy-6-phospho-D-gluconate (R01541, EC 2.7.1.45). Catalysed by 2-dehydro-3-deoxygluconokinase: kdgK (y3838).
* Oxaloacetate => Phosphoenolpyruvate. ATP + Oxaloacetate <=> ADP + Phosphoenolpyruvate + CO2 (R00341, EC 4.1.1.49). Catalysed by phosphoenolpyruvate carboxykinase (ATP): pckA (y3918).
* (S)-Malate <=> Pyruvate + CO2. (S)-Malate + NADP+ <=> Pyruvate + CO2 + NADPH + H+ (R00216, EC 1.1.1.40). Catalysed by malate dehydrogenase (oxaloacetate-decarboxylating)(NADP+): y1449.
* D-Ribose 5-phosphate <=> 5-Phospho-alpha-D-ribose 1-diphosphate. ATP + D-Ribose 5-phosphate <=> AMP + 5-Phospho-alpha-D-ribose 1-diphosphate (R01049, EC 2.7.6.1). Catalysed by ribose-phosphate pyrophosphokinase: prsA (y2295).
* (Z)-But-2-ene-1,2,3-tricarboxylate <=> (2S,3R)-3-Hydroxybutane-1,2,3-tricarboxylate. (2S,3R)-3-Hydroxybutane-1,2,3-tricarboxylate <=> (Z)-But-2-ene-1,2,3-tricarboxylate + H2O (R04425, EC 4.2.1.99). Catalysed by aconitate hydratase 2 / 2-methylisocitrate dehydratase: acnB; aconitate hydratase A / 2-methylisocitrate dehydratase: acnA.
* Crotonoyl-CoA => Butanoyl-CoA. Butanoyl-CoA + NAD+ <=> Crotonoyl-CoA + NADH + H+ (R01171, EC 1.3.1.44). Catalysed by enoyl-[acyl-carrier protein] reductase / trans-2-enoyl-CoA reductase (NAD+): y4119.
* 2-Oxoglutarate => Succinyl-CoA. 2-Oxoglutarate + CoA + NAD+ <=> Succinyl-CoA + CO2 + NADH + H+ (R08549, EC 1.2.1.105). Catalysed by 2-oxoglutarate dehydrogenase E1 component: sucA; dihydrolipoyl dehydrogenase: y0318, lpdA; 2-oxoglutarate dehydrogenase E2 component (dihydrolipoamide succinyltransferase): sucB.
* alpha-D-Glucose 6-phosphate <=> beta-D-Fructose 6-phosphate (R02740, EC 5.3.1.9). Catalysed by glucose-6-phosphate isomerase: pgi.
* L-Serine => Ammonia + Pyruvate. L-Serine <=> Pyruvate + Ammonia (R00220, EC 4.3.1.17, 4.3.1.19). Catalysed by L-serine dehydratase: sdaA (y2537); threonine dehydratase: ilvA (y0339), tdcB (y4105).
* Formate => CO2. Formate + NAD+ <=> H+ + CO2 + NADH (R00519, EC 1.17.1.9). Catalysed by formate dehydrogenase iron-sulfur subunit: fdoH (y4077); formate dehydrogenase subunit gamma: fdoI (y4076).
* D-Gluconic acid => 6-Phospho-D-gluconate. ATP + D-Gluconic acid <=> ADP + 6-Phospho-D-gluconate (R01737, EC 2.7.1.12). Catalysed by gluconokinase: gntV (y1646), gntV (y3876).
* Formaldehyde => Formate. S-Formylglutathione + H2O <=> Formate + Glutathione (R00527, EC 3.1.2.12). Catalysed by S-formylglutathione hydrolase: y2668.
* Formaldehyde => Formate. S-(Hydroxymethyl)glutathione + NAD+ <=> S-Formylglutathione + NADH + H+ (R06983, EC 1.1.1.284). Catalysed by S-(hydroxymethyl)glutathione dehydrogenase / alcohol dehydrogenase: adhC (y2667).
* Formaldehyde => 5,10-Methylenetetrahydromethanopterin. 5,6,7,8-Tetrahydromethanopterin + Formaldehyde <=> 5,10-Methylenetetrahydromethanopterin + H2O (R08058, EC 4.2.1.147). Catalysed by 5,6,7,8-tetrahydromethanopterin hydro-lyase: y1729.

[Modules complete in this genome]
* Serine biosynthesis, glycerate-3P => serine (M00020)
* Cysteine biosynthesis, serine => cysteine (M00021)
* Citrate cycle, first carbon oxidation, oxaloacetate => 2-oxoglutarate (M00010)
* Citrate cycle, second carbon oxidation, 2-oxoglutarate => oxaloacetate (M00011)
* Glyoxylate cycle (M00012)
* Glycolysis, core module involving three-carbon compounds (M00002)
* Pentose phosphate pathway (Pentose phosphate cycle) (M00004)
* PRPP biosynthesis, ribose-5P => PRPP (M00005)
* Pentose phosphate pathway, oxidative phase, glucose-6P => ribulose-5P (M00006)
* Glycolysis (Embden-Meyerhof pathway), glucose => pyruvate (M00001)
* Pentose phosphate pathway, non-oxidative phase, fructose-6P => ribose-5P (M00007)
* Entner-Doudoroff pathway, glucose-6P => glyceraldehyde-3P + pyruvate (M00008)
* Citrate cycle (TCA cycle, Krebs cycle) (M00009)
* Glycine cleavage system (M00621)
* Phosphate acetyltransferase-acetate kinase pathway, acetyl-CoA => acetate (M00579)
* CAM (Crassulacean acid metabolism), dark (M00168)
* Pyruvate oxidation, pyruvate => acetyl-CoA (M00307)
